One subsystem of AGORA2 Campylobacter jejuni subsp doylei 269 97, a genome-scale metabolic model of Campylobacter jejuni subsp doylei 269 97, version 2.01: 12 reactions and 11 genes.

- ATP + NAD+ → ADP + H+ + NADP+ in the cytosol. NAD Kinase (EC 2.7.1.23), encoded by JJD26997_RS06325.
- dTTP + NAD+ → dTDP + H+ + NADP+ in the cytosol. NAD kinase (dTTP) (EC 2.7.1.23), encoded by JJD26997_RS06325.
- ATP + H+ + NMN → NAD+ + Diphosphate in the cytosol. nicotinamide-nucleotide adenylyltransferase (EC 2.7.7.1, 2.7.7.18), encoded by JJD26997_RS08040.
- ADP + H+ + NMN → ATP + N-Ribosylnicotinamide in the cytosol. NMN phosphatase (EC 3.1.3.2), encoded by JJD26997_RS04995.
- phosphate + N-Ribosylnicotinamide ⇌ H+ + Nicotinamide + alpha-D-Ribose 1-phosphate in the cytosol. Purine-Nucleoside Phosphorylase (EC 2.4.2.-, 2.4.2.1), encoded by WP_011990989.1.
- H2O + Nicotinamide → Nicotinate + Ammonium in the cytosol. nicotinamidase (EC 3.5.1.19), encoded by JJD26997_RS00590.
- H+ + Nicotinate + 5-Phospho-alpha-D-ribose 1-diphosphate → Nicotinate D-ribonucleotide + Diphosphate in the cytosol. NAPRTase (EC 2.4.2.11), encoded by WP_011989592.1 or WP_011989628.1 or JJD26997_RS01070.
- ATP + H+ + Nicotinate D-ribonucleotide → Deamino-NAD+ + Diphosphate in the cytosol. Nicotinate-Nucleotide Adenylyltransferase (EC 2.7.7.1, 2.7.7.18), encoded by 360109.1.1721_4.peg.
- ATP + Deamino-NAD+ + Ammonium → AMP + H+ + NAD+ + Diphosphate in the cytosol. NAD synthase (nh3) (EC 6.3.1.5, 6.3.5.1), encoded by 360109.1.1193.peg.
- ATP + Deamino-NAD+ + L-glutamine + H2O → AMP + L-glutamate + H+ + NAD+ + Diphosphate in the cytosol. NAD Synthase (Glutamine-Hydrolysing) (EC 6.3.5.1), encoded by WP_011990506.1.
- 5,6-Dimethylbenzimidazole + Nicotinate D-ribonucleotide → N1-(5-Phospho-alpha-D-ribosyl)-5,6-dimethylbenzimidazole + H+ + Nicotinate in the cytosol. Nicotinate-nucleotide dimethylbenzimidazole phosphoribosyltransferase (EC 2.4.2.21), no gene assigned.
- H+ + Nicotinate + alpha-D-Ribose 1-phosphate ⇌ Nicotinate D-ribonucleoside + phosphate in the cytosol. nucleotide phosphatase (EC 2.4.2.1), encoded by WP_011990989.1.

Subsystem: NAD metabolism